Cardiolipin Biosynthesis CL(18:2(9Z,12Z)/22:6(4Z,7Z,10Z,13Z,16Z,19Z)/18:4(6Z,9Z,12Z,15Z)/20:5(5Z,8Z,11Z,14Z,17Z)) (PW348556)

Organism: Mus musculus
Category: Metabolic
Propagated by homology from PW257585

Reactions among these elements
1. Dihydroxyacetone phosphate + NADH => Glycerol 3-phosphate + NAD; catalysed by Glycerol-3-phosphate dehydrogenase [NAD(+)], cytoplasmic (Gpd1)
2. Linoleoyl-CoA + Glycerol 3-phosphate => Coenzyme A + LysoPA(18:2(9Z,12Z)/0:0); catalysed by Glycerol-3-phosphate acyltransferase (Gpam), glycerol-3-phosphate acyltransferase
3. LysoPA(18:2(9Z,12Z)/0:0) + Docosahexaenoyl-CoA => PA(18:2(9Z,12Z)/22:6(4Z,7Z,10Z,13Z,16Z,19Z)) + Coenzyme A; catalysed by 1-Acyl-sn-glycerol-3-phosphate acyltransferase epsilon (Agpat5)
4. Cytidine triphosphate + PA(18:2(9Z,12Z)/22:6(4Z,7Z,10Z,13Z,16Z,19Z)) => Pyrophosphate + CDP-DG(18:2(9Z,12Z)/22:6(4Z,7Z,10Z,13Z,16Z,19Z)); catalysed by Phosphatidate cytidylyltransferase 2 (Cds2)
5. CDP-DG(18:2(9Z,12Z)/22:6(4Z,7Z,10Z,13Z,16Z,19Z)) + Glycerol 3-phosphate => PGP(18:2(9Z,12Z)/22:6(4Z,7Z,10Z,13Z,16Z,19Z)) + Cytidine monophosphate; catalysed by CDP-diacylglycerol--glycerol-3-phosphate 3-phosphatidyltransferase, mitochondrial (Pgs1)

Proteins
Glycerol-3-phosphate dehydrogenase [NAD(+)], cytoplasmic (Gpd1, P13707); Glycerol-3-phosphate dehydrogenase [NAD(+)], cytoplasmic (Gpd1, Q5DTS5); 1-Acyl-sn-glycerol-3-phosphate acyltransferase epsilon (Agpat5, Q9D1E8); 1-acyl-sn-glycerol-3-phosphate acyltransferase epsilon (Agpat5, Q8CGN6); Phosphatidate cytidylyltransferase 2 (Cds2, Q99L43); Phosphatidate cytidylyltransferase 2 (Cds2, Q6NSU1); CDP-diacylglycerol--glycerol-3-phosphate 3-phosphatidyltransferase, mitochondrial (Pgs1, Q8BHF7); CDP-diacylglycerol--glycerol-3-phosphate 3-phosphatidyltransferase, mitochondrial (Pgs1, Q8R4R7); Phosphatidylglycerophosphatase and protein-tyrosine phosphatase 1 (Ptpmt1, Q66GT5); Phosphatidylglycerophosphatase and protein-tyrosine phosphatase 1 (Ptpmt1, Q9D622); Glycerol-3-phosphate acyltransferase; Cardiolipin synthase

Genes in the diagram
Gpam, Crls1

Metabolites
CDP-DG(18:2(9Z,12Z)/22:6(4Z,7Z,10Z,13Z,16Z,19Z)); Coenzyme A; Cytidine monophosphate; Cytidine triphosphate; Dihydroxyacetone phosphate; Docosahexaenoyl-CoA; Glycerol 3-phosphate; Hydrogen Ion; Linoleoyl-CoA; LysoPA(18:2(9Z,12Z)/0:0); NAD; NADH; PA(18:2(9Z,12Z)/22:6(4Z,7Z,10Z,13Z,16Z,19Z)); PG(16:0/16:0); PGP(18:2(9Z,12Z)/22:6(4Z,7Z,10Z,13Z,16Z,19Z)); Phosphate; Pyrophosphate; Water

Summary
Cardiolipin (CL) is an important component of the inner mitochondrial membrane where it constitutes about 20% of the total lipid composition. It is essential for the optimal function of numerous enzymes that are involved in mitochondrial energy metabolism (Wikipedia). Cardiolipin biosynthesis occurs mainly in the mitochondria, but there also exists an alternative synthesis route for CDP-diacylglycerol that takes place in the endoplasmic reticulum. This second route may supplement this pathway. All membrane-localized enzymes are coloured dark green in the image. First, dihydroxyacetone phosphate (or glycerone phosphate) from glycolysis is used by the cytosolic enzyme glycerol-3-phosphate dehydrogenase [NAD(+)] to synthesize sn-glycerol 3-phosphate. Second, the mitochondrial outer membrane enzyme glycerol-3-phosphate acyltransferase esterifies an acyl-group to the sn-1 position of sn-glycerol 3-phosphate to form 1-acyl-sn-glycerol 3-phosphate (lysophosphatidic acid or LPA). Third, the enzyme 1-acyl-sn-glycerol-3-phosphate acyltransferase converts LPA into phosphatidic acid (PA or 1,2-diacyl-sn-glycerol 3-phosphate) by esterifying an acyl-group to the sn-2 position of the glycerol backbone. PA is then transferred to the inner mitochondrial membrane to continue cardiolipin synthesis. Fourth, magnesium-dependent phosphatidate cytidylyltransferase catalyzes the conversion of PA into CDP-diacylglycerol. Fifth, CDP-diacylglycerol--glycerol-3-phosphate 3-phosphatidyltransferase synthesizes phosphatidylglycerophosphate (PGP). Sixth, phosphatidylglycerophosphatase and protein-tyrosine phosphatase dephosphorylates PGP to form phosphatidylglycerol (PG). Last, cardiolipin synthase catalyzes the synthesis of cardiolipin by transferring a phosphatidyl group from a second CDP-diacylglycerol to PG. It requires a divalent metal cation cofactor.